De Novo Triacylglycerol Biosynthesis TG(i-17:0/18:3(6Z,9Z,12Z)/20:5(5Z,8Z,11Z,14Z,17Z)) (SMP0086011, PW087030)

Organism: Caenorhabditis elegans
Category: Metabolite Pathway / Metabolic

Description:
A triglyceride (TG, triacylglycerol, TAG, or triacylglyceride) is an ester derived from glycerol and three fatty acids. Triglycerides are the main constituents of body fat in humans and other animals, as well as vegetable fat (Wikipedia). De novo biosynthesis of triglycerides is also known as the phosphatidic acid pathway. All membrane-localized enzymes are coloured dark green in the image. First, dihydroxyacetone phosphate (or glycerone phosphate) from glycolysis is used by the cytoplasmic enzyme glycerol-3-phosphate dehydrogenase [NAD(+)] to synthesize sn-glycerol 3-phosphate. Second, the mitochondrial outer membrane enzyme glycerol-3-phosphate acyltransferase esterifies an acyl-group to the sn-1 position of sn-glycerol 3-phosphate to form 1-acyl-sn-glycerol 3-phosphate (lysophosphatidic acid or LPA). The next three steps are localized to the endoplasmic reticulum membrane. The enzyme 1-acyl-sn-glycerol-3-phosphate acyltransferase converts LPA into phosphatidic acid (1,2-diacyl-sn-glycerol 3-phosphate) by esterifying an acyl-group to the sn-2 position of the glycerol backbone. Next, phosphatidate phosphatase catalyzes the conversion of phosphatidic acid into diacylglycerol. Last, the enzyme diacylglycerol O-acyltransferase synthesizes triacylglycerol from diacylglycerol and a fatty acyl-CoA.

Reactions:
1. NADH + Dihydroxyacetone phosphate + Hydrogen Ion => NAD + Glycerol 3-phosphate; catalysed by Glycerol-3-phosphate dehydrogenase [NAD(+)], cytoplasmic (gpdh-2)
2. Isoheptadecanoyl-CoA + Glycerol 3-phosphate => Coenzyme A + LPA(i-17:0/0:0); catalysed by Probable glycerol-3-phosphate acyltransferase, mitochondrial (acl-6)
3. Transport: LPA(i-17:0/0:0) [Mitochondrial Outer Membrane] => LPA(i-17:0/0:0) [Endoplasmic Reticulum Membrane]
4. LPA(i-17:0/0:0) + gamma-Linolenoyl-CoA => Coenzyme A + PA(i-17:0/18:3(6Z,9Z,12Z)); catalysed by Putative 1-acyl-sn-glycerol-3-phosphate acyltransferase acl-1 (acl-1)
5. Water + PA(i-17:0/18:3(6Z,9Z,12Z)) => DG(i-17:0/18:3(6Z,9Z,12Z)/0:0) + Phosphate; catalysed by LiPIN (Mammalian lipodystrophy associated) homolog (lpin-1)
6. DG(i-17:0/18:3(6Z,9Z,12Z)/0:0) + Eicosapentaenoyl-CoA => Coenzyme A + TG(i-17:0/18:3(6Z,9Z,12Z)/20:5(5Z,8Z,11Z,14Z,17Z)); catalysed by O-acyltransferase (mboa-2)

Linked pathways:
Glycolysis via Dihydroxyacetone phosphate

Proteins:
Probable glycerol-3-phosphate dehydrogenase 2 (gpdh-2, P34517); O-acyltransferase (mboa-2, Q9NCE1); LiPIN (Mammalian lipodystrophy associated) homolog (lpin-1, Q9XXT5); Putative 1-acyl-sn-glycerol-3-phosphate acyltransferase acl-1 (acl-1, Q93841); Probable glycerol-3-phosphate acyltransferase, mitochondrial (acl-6, Q22949)

Metabolites:
Coenzyme A; DG(i-17:0/18:3(6Z,9Z,12Z)/0:0); Dihydroxyacetone phosphate; Eicosapentaenoyl-CoA; Glycerol 3-phosphate; Hydrogen Ion; Isoheptadecanoyl-CoA; LPA(i-17:0/0:0); NAD; NADH; PA(i-17:0/18:3(6Z,9Z,12Z)); Phosphate; TG(i-17:0/18:3(6Z,9Z,12Z)/20:5(5Z,8Z,11Z,14Z,17Z)); Water; gamma-Linolenoyl-CoA

References:
PMID 8944226, PMID 28978773, PMID 26121959, PMID 7906398, PMID 9851916, PMID 11171173